One subsystem of Published model iJO1366, a genome-scale metabolic model of Escherichia coli str. K-12 substr. MG1655: 321 reactions and 247 genes (part 2 of 2).
The model file names no subsystems; reactions are grouped by the subsystem or pathway that their identifiers have in BiGG, VMH, KEGG or MetaCyc, so a group may be only a fragment of its pathway.

168. isethionate transport via ABC system (periplasm)
   ATP [cytoplasm] + H2O [cytoplasm] + Isethionic acid [periplasm] -> ADP [cytoplasm] + H+ [cytoplasm] + Isethionic acid [cytoplasm] + Phosphate [cytoplasm]
   Genes: (tauA and tauB and tauC) or (ssuA and ssuB and ssuC)

169. KDO(2)-lipid IV A transport via ABC system (periplasm)
   ATP [cytoplasm] + H2O [cytoplasm] + KDO(2)-lipid IV(A) [cytoplasm] -> ADP [cytoplasm] + H+ [cytoplasm] + KDO(2)-lipid IV(A) [periplasm] + Phosphate [cytoplasm]
   Genes: msbA

170. L-alanyl-D-glutamate transport in via proton symport (periplasm)
   L-alanine-D-glutamate [periplasm] + H+ [periplasm] -> L-alanine-D-glutamate [cytoplasm] + H+ [cytoplasm]
   Genes: dtpA or dtpB or dtpC or dtpD

171. L-alanyl-L-glutamate transport in via proton symport (periplasm)
   L-alanine-L-glutamate [periplasm] + H+ [periplasm] -> L-alanine-L-glutamate [cytoplasm] + H+ [cytoplasm]
   Genes: dtpA or dtpB or dtpC or dtpD

172. L-leucine transport via ABC system (periplasm)
   ATP [cytoplasm] + H2O [cytoplasm] + L-Leucine [periplasm] -> ADP [cytoplasm] + H+ [cytoplasm] + L-Leucine [cytoplasm] + Phosphate [cytoplasm]
   Genes: (livF and livG and livH and livJ and livM) or (livF and livG and livH and livK and livM)

173. L-leucine reversible transport via proton symport (periplasm)
   H+ [periplasm] + L-Leucine [periplasm] <-> H+ [cytoplasm] + L-Leucine [cytoplasm]
   Genes: brnQ

174. Lipoate transport via proton symport (periplasm)
   H+ [periplasm] + Lipoate [periplasm] -> H+ [cytoplasm] + Lipoate [cytoplasm]

175. L-Lyxose transport via proton symport (periplasm)
   H+ [periplasm] + L-Lyxose [periplasm] -> H+ [cytoplasm] + L-Lyxose [cytoplasm]
   Genes: rhaT

176. D-Malate transport via proton symport (2 H) (periplasm)
   2 H+ [periplasm] + D-Malate [periplasm] -> 2 H+ [cytoplasm] + D-Malate [cytoplasm]
   Genes: dctA

177. maltohexaose transport via ABC system (periplasm)
   ATP [cytoplasm] + H2O [cytoplasm] + Maltohexaose [periplasm] -> ADP [cytoplasm] + H+ [cytoplasm] + Maltohexaose [cytoplasm] + Phosphate [cytoplasm]
   Genes: malE and malF and malG and malK

178. maltopentaose transport via ABC system (periplasm)
   ATP [cytoplasm] + H2O [cytoplasm] + Maltopentaose [periplasm] -> ADP [cytoplasm] + H+ [cytoplasm] + Maltopentaose [cytoplasm] + Phosphate [cytoplasm]
   Genes: malE and malF and malG and malK

179. Maltotriose transport via ABC system (periplasm), EC 3.6.3
   ATP [cytoplasm] + H2O [cytoplasm] + Maltotriose [periplasm] -> ADP [cytoplasm] + H+ [cytoplasm] + Maltotriose [cytoplasm] + Phosphate [cytoplasm]
   Genes: malE and malF and malG and malK

180. maltotetraose transport via ABC system (periplasm), EC 3.6.3
   ATP [cytoplasm] + H2O [cytoplasm] + Maltotetraose [periplasm] -> ADP [cytoplasm] + H+ [cytoplasm] + Maltotetraose [cytoplasm] + Phosphate [cytoplasm]
   Genes: malE and malF and malG and malK

181. maltose transport via ABC system (periplasm), EC 3.6.3.19
   ATP [cytoplasm] + H2O [cytoplasm] + Maltose [periplasm] -> ADP [cytoplasm] + H+ [cytoplasm] + Maltose [cytoplasm] + Phosphate [cytoplasm]
   Genes: malE and malF and malG and malK

182. maltose transport via PEP:Pyr PTS (periplasm)
   Maltose [periplasm] + Phosphoenolpyruvate [cytoplasm] -> Maltose 6'-phosphate [cytoplasm] + Pyruvate [cytoplasm]
   Genes: crr and malX and ptsH and ptsI

183. Mannose-6-phosphate transport via phosphate antiport (periplasm)
   D-Mannose 6-phosphate [periplasm] + 2 Phosphate [cytoplasm] -> D-Mannose 6-phosphate [cytoplasm] + 2 Phosphate [periplasm]
   Genes: uhpT

184. 2-O-alpha-mannosyl-D-glycerate transport via PEP:Pyr PTS (periplasm)
   2(alpha-D-Mannosyl)-D-glycerate [periplasm] + Phosphoenolpyruvate [cytoplasm] -> 2(alpha-D-Mannosyl-6-phosphate)-D-glycerate [cytoplasm] + Pyruvate [cytoplasm]
   Genes: mngA and ptsH and ptsI

185. D-mannose transport via PEP:Pyr PTS (periplasm)
   D-Mannose [periplasm] + Phosphoenolpyruvate [cytoplasm] -> D-Mannose 6-phosphate [cytoplasm] + Pyruvate [cytoplasm]
   Genes: manX and manY and manZ and ptsH and ptsI

186. Methanol reversible transport via diffusion (periplasm)
   Methanol [periplasm] <-> Methanol [cytoplasm]
   Genes: none (spontaneous)

187. D-methionine transport via ABC system (periplasm)
   ATP [cytoplasm] + H2O [cytoplasm] + D-Methionine [periplasm] -> ADP [cytoplasm] + H+ [cytoplasm] + D-Methionine [cytoplasm] + Phosphate [cytoplasm]
   Genes: metI and metN and metQ

188. L-methionine S-oxide transport via ABC system (periplasm)
   ATP [cytoplasm] + H2O [cytoplasm] + L-Methionine Sulfoxide [periplasm] -> ADP [cytoplasm] + H+ [cytoplasm] + L-Methionine Sulfoxide [cytoplasm] + Phosphate [cytoplasm]

189. L-methionine R-oxide transport via ABC system (periplasm)
   ATP [cytoplasm] + H2O [cytoplasm] + L-methionine-R-sulfoxide [periplasm] -> ADP [cytoplasm] + H+ [cytoplasm] + L-methionine-R-sulfoxide [cytoplasm] + Phosphate [cytoplasm]

190. L-methionine transport via ABC system (periplasm)
   ATP [cytoplasm] + H2O [cytoplasm] + L-Methionine [periplasm] -> ADP [cytoplasm] + H+ [cytoplasm] + L-Methionine [cytoplasm] + Phosphate [cytoplasm]
   Genes: metI and metN and metQ

191. S-methylmethionine permease (periplasm)
   H+ [periplasm] + S-Methyl-L-methionine [periplasm] -> H+ [cytoplasm] + S-Methyl-L-methionine [cytoplasm]
   Genes: mmuP

192. mannitol transport via PEP:Pyr PTS (periplasm)
   D-Mannitol [periplasm] + Phosphoenolpyruvate [cytoplasm] -> D-Mannitol 1-phosphate [cytoplasm] + Pyruvate [cytoplasm]
   Genes: mtlA and ptsH and ptsI

193. manganese (Mn+2) transport in via proton symport (periplasm)
   H+ [periplasm] + Mn2+ [periplasm] -> H+ [cytoplasm] + Mn2+ [cytoplasm]
   Genes: mntH

194. methanesulfonate transport via ABC system (periplasm)
   ATP [cytoplasm] + H2O [cytoplasm] + methanesulfonate [periplasm] -> ADP [cytoplasm] + H+ [cytoplasm] + methanesulfonate [cytoplasm] + Phosphate [cytoplasm]
   Genes: ssuA and ssuB and ssuC

195. Nicotinic acid uptake (periplasm)
   Nicotinate [periplasm] -> Nicotinate [cytoplasm]

196. NMN permease (periplasm)
   NMN [periplasm] -> NMN [cytoplasm]
   Genes: pnuC

197. NMN transport via NMN glycohydrolase (periplasm), EC 3.2.2.14
   H2O [cytoplasm] + NMN [periplasm] -> H+ [cytoplasm] + Nicotinamide [cytoplasm] + alpha-D-Ribose 5-phosphate [cytoplasm]

198. Orotate transport via proton symport (2 H) (periplasm)
   2 H+ [periplasm] + Orotate [periplasm] -> 2 H+ [cytoplasm] + Orotate [cytoplasm]
   Genes: dctA

199. phosphatidate transport via ABC system (n-C12:0, periplasm)
   ATP [cytoplasm] + H2O [cytoplasm] + 1,2-didodecanoyl-sn-glycerol 3-phosphate [cytoplasm] -> ADP [cytoplasm] + H+ [cytoplasm] + 1,2-didodecanoyl-sn-glycerol 3-phosphate [periplasm] + Phosphate [cytoplasm]
   Genes: msbA

200. phosphatidate transport via ABC system (n-C14:0, periplasm)
   ATP [cytoplasm] + H2O [cytoplasm] + 1,2-ditetradecanoyl-sn-glycerol 3-phosphate [cytoplasm] -> ADP [cytoplasm] + H+ [cytoplasm] + 1,2-ditetradecanoyl-sn-glycerol 3-phosphate [periplasm] + Phosphate [cytoplasm]
   Genes: msbA

201. phosphatidate transport via ABC system (n-C14:1, periplasm)
   ATP [cytoplasm] + H2O [cytoplasm] + 1,2-ditetradec-7-enoyl-sn-glycerol 3-phosphate [cytoplasm] -> ADP [cytoplasm] + H+ [cytoplasm] + 1,2-ditetradec-7-enoyl-sn-glycerol 3-phosphate [periplasm] + Phosphate [cytoplasm]
   Genes: msbA

202. phosphatidate transport via ABC system (n-C16:0, periplasm)
   ATP [cytoplasm] + H2O [cytoplasm] + 1,2-dihexadecanoyl-sn-glycerol 3-phosphate [cytoplasm] -> ADP [cytoplasm] + H+ [cytoplasm] + 1,2-dihexadecanoyl-sn-glycerol 3-phosphate [periplasm] + Phosphate [cytoplasm]
   Genes: msbA

203. phosphatidate transport via ABC system (n-C16:1, periplasm)
   ATP [cytoplasm] + H2O [cytoplasm] + 1,2-dihexadec-9-enoyl-sn-glycerol 3-phosphate [cytoplasm] -> ADP [cytoplasm] + H+ [cytoplasm] + 1,2-dihexadec-9-enoyl-sn-glycerol 3-phosphate [periplasm] + Phosphate [cytoplasm]
   Genes: msbA

204. phosphatidate transport via ABC system (n-C18:0, periplasm)
   ATP [cytoplasm] + H2O [cytoplasm] + 1,2-dioctadecanoyl-sn-glycerol 3-phosphate [cytoplasm] -> ADP [cytoplasm] + H+ [cytoplasm] + 1,2-dioctadecanoyl-sn-glycerol 3-phosphate [periplasm] + Phosphate [cytoplasm]
   Genes: msbA

205. phosphatidate transport via ABC system (n-C18:1, periplasm)
   ATP [cytoplasm] + H2O [cytoplasm] + 1,2-dioctadec-11-enoyl-sn-glycerol 3-phosphate [cytoplasm] -> ADP [cytoplasm] + H+ [cytoplasm] + 1,2-dioctadec-11-enoyl-sn-glycerol 3-phosphate [periplasm] + Phosphate [cytoplasm]
   Genes: msbA

206. phenylacetaldehyde reversible transport via proton symport (periplasm)
   H+ [periplasm] + Phenylacetaldehyde [periplasm] <-> H+ [cytoplasm] + Phenylacetaldehyde [cytoplasm]

207. phosphatidylethanolamine transport via ABC system (n-C12:0, periplasm)
   ATP [cytoplasm] + H2O [cytoplasm] + phosphatidylethanolamine (didodecanoyl, n-C12:0) [cytoplasm] -> ADP [cytoplasm] + H+ [cytoplasm] + phosphatidylethanolamine (didodecanoyl, n-C12:0) [periplasm] + Phosphate [cytoplasm]
   Genes: msbA

208. phosphatidylethanolamine transport via ABC system (n-C14:0, periplasm)
   ATP [cytoplasm] + H2O [cytoplasm] + phosphatidylethanolamine (ditetradecanoyl, n-C14:0) [cytoplasm] -> ADP [cytoplasm] + H+ [cytoplasm] + phosphatidylethanolamine (ditetradecanoyl, n-C14:0) [periplasm] + Phosphate [cytoplasm]
   Genes: msbA

209. phosphatidylethanolamine transport via ABC system (n-C14:1, periplasm)
   ATP [cytoplasm] + H2O [cytoplasm] + phosphatidylethanolamine (ditetradec-7-enoyl, n-C14:1) [cytoplasm] -> ADP [cytoplasm] + H+ [cytoplasm] + phosphatidylethanolamine (ditetradec-7-enoyl, n-C14:1) [periplasm] + Phosphate [cytoplasm]
   Genes: msbA

210. phosphatidylethanolamine transport via ABC system (n-C16:0, periplasm)
   ATP [cytoplasm] + H2O [cytoplasm] + phosphatidylethanolamine (dihexadecanoyl, n-C16:0) [cytoplasm] -> ADP [cytoplasm] + H+ [cytoplasm] + phosphatidylethanolamine (dihexadecanoyl, n-C16:0) [periplasm] + Phosphate [cytoplasm]
   Genes: msbA

211. phosphatidylethanolamine transport via ABC system (n-C16:1, periplasm)
   ATP [cytoplasm] + H2O [cytoplasm] + phosphatidylethanolamine (dihexadec-9enoyl, n-C16:1) [cytoplasm] -> ADP [cytoplasm] + H+ [cytoplasm] + phosphatidylethanolamine (dihexadec-9enoyl, n-C16:1) [periplasm] + Phosphate [cytoplasm]
   Genes: msbA

212. phosphatidylethanolamine transport via ABC system (n-C18:0, periplasm)
   ATP [cytoplasm] + H2O [cytoplasm] + phosphatidylethanolamine (dioctadecanoyl, n-C18:0) [cytoplasm] -> ADP [cytoplasm] + H+ [cytoplasm] + phosphatidylethanolamine (dioctadecanoyl, n-C18:0) [periplasm] + Phosphate [cytoplasm]
   Genes: msbA

213. phosphatidylethanolamine transport via ABC system (n-C18:1, periplasm)
   ATP [cytoplasm] + H2O [cytoplasm] + phosphatidylethanolamine (dioctadec-11-enoyl, n-C18:1) [cytoplasm] -> ADP [cytoplasm] + H+ [cytoplasm] + phosphatidylethanolamine (dioctadec-11-enoyl, n-C18:1) [periplasm] + Phosphate [cytoplasm]
   Genes: msbA

214. phosphatidylglycerol transport via ABC system (n-C12:0, periplasm)
   ATP [cytoplasm] + H2O [cytoplasm] + Phosphatidylglycerol (didodecanoyl, n-C12:0) [cytoplasm] -> ADP [cytoplasm] + H+ [cytoplasm] + Phosphatidylglycerol (didodecanoyl, n-C12:0) [periplasm] + Phosphate [cytoplasm]
   Genes: msbA

215. phosphatidylglycerol transport via ABC system (n-C14:0, periplasm)
   ATP [cytoplasm] + H2O [cytoplasm] + Phosphatidylglycerol (ditetradecanoyl, n-C14:0) [cytoplasm] -> ADP [cytoplasm] + H+ [cytoplasm] + Phosphatidylglycerol (ditetradecanoyl, n-C14:0) [periplasm] + Phosphate [cytoplasm]
   Genes: msbA

216. phosphatidylglycerol transport via ABC system (n-C14:1, periplasm)
   ATP [cytoplasm] + H2O [cytoplasm] + Phosphatidylglycerol (ditetradec-7-enoyl, n-C14:1) [cytoplasm] -> ADP [cytoplasm] + H+ [cytoplasm] + Phosphatidylglycerol (ditetradec-7-enoyl, n-C14:1) [periplasm] + Phosphate [cytoplasm]
   Genes: msbA

217. phosphatidylglycerol transport via ABC system (n-C16:0, periplasm)
   ATP [cytoplasm] + H2O [cytoplasm] + Phosphatidylglycerol (dihexadecanoyl, n-C16:0) [cytoplasm] -> ADP [cytoplasm] + H+ [cytoplasm] + Phosphatidylglycerol (dihexadecanoyl, n-C16:0) [periplasm] + Phosphate [cytoplasm]
   Genes: msbA

218. phosphatidylglycerol transport via ABC system (n-C16:1, periplasm)
   ATP [cytoplasm] + H2O [cytoplasm] + Phosphatidylglycerol (dihexadec-9-enoyl, n-C16:1) [cytoplasm] -> ADP [cytoplasm] + H+ [cytoplasm] + Phosphatidylglycerol (dihexadec-9-enoyl, n-C16:1) [periplasm] + Phosphate [cytoplasm]
   Genes: msbA

219. phosphatidylglycerol transport via ABC system (n-C18:0, periplasm)
   ATP [cytoplasm] + H2O [cytoplasm] + Phosphatidylglycerol (dioctadecanoyl, n-C18:0) [cytoplasm] -> ADP [cytoplasm] + H+ [cytoplasm] + Phosphatidylglycerol (dioctadecanoyl, n-C18:0) [periplasm] + Phosphate [cytoplasm]
   Genes: msbA

220. phosphatidylglycerol transport via ABC system (n-C18:1, periplasm)
   ATP [cytoplasm] + H2O [cytoplasm] + Phosphatidylglycerol (dioctadec-11-enoyl, n-C18:1) [cytoplasm] -> ADP [cytoplasm] + H+ [cytoplasm] + Phosphatidylglycerol (dioctadec-11-enoyl, n-C18:1) [periplasm] + Phosphate [cytoplasm]
   Genes: msbA

221. phosphatidylglycerophosphate transport via ABC system (n-C12:0, periplasm)
   ATP [cytoplasm] + H2O [cytoplasm] + Phosphatidylglycerophosphate (didodecanoyl, n-C12:0) [cytoplasm] -> ADP [cytoplasm] + H+ [cytoplasm] + Phosphatidylglycerophosphate (didodecanoyl, n-C12:0) [periplasm] + Phosphate [cytoplasm]
   Genes: msbA

222. phosphatidylglycerophosphate transport via ABC system (n-C14:0, periplasm)
   ATP [cytoplasm] + H2O [cytoplasm] + Phosphatidylglycerophosphate (ditetradecanoyl, n-C14:0) [cytoplasm] -> ADP [cytoplasm] + H+ [cytoplasm] + Phosphatidylglycerophosphate (ditetradecanoyl, n-C14:0) [periplasm] + Phosphate [cytoplasm]
   Genes: msbA

223. phosphatidylglycerophosphate transport via ABC system (n-C14:1, periplasm)
   ATP [cytoplasm] + H2O [cytoplasm] + Phosphatidylglycerophosphate (ditetradec-7-enoyl, n-C14:1) [cytoplasm] -> ADP [cytoplasm] + H+ [cytoplasm] + Phosphatidylglycerophosphate (ditetradec-7-enoyl, n-C14:1) [periplasm] + Phosphate [cytoplasm]
   Genes: msbA

224. phosphatidylglycerophosphate transport via ABC system (n-C16:0, periplasm)
   ATP [cytoplasm] + H2O [cytoplasm] + Phosphatidylglycerophosphate (dihexadecanoyl, n-C16:0) [cytoplasm] -> ADP [cytoplasm] + H+ [cytoplasm] + Phosphatidylglycerophosphate (dihexadecanoyl, n-C16:0) [periplasm] + Phosphate [cytoplasm]
   Genes: msbA

225. phosphatidylglycerophosphate transport via ABC system (n-C16:1, periplasm)
   ATP [cytoplasm] + H2O [cytoplasm] + Phosphatidylglycerophosphate (dihexadec-9-enoyl, n-C16:1) [cytoplasm] -> ADP [cytoplasm] + H+ [cytoplasm] + Phosphatidylglycerophosphate (dihexadec-9-enoyl, n-C16:1) [periplasm] + Phosphate [cytoplasm]
   Genes: msbA

226. phosphatidylglycerophosphate transport via ABC system (n-C18:0, periplasm)
   ATP [cytoplasm] + H2O [cytoplasm] + Phosphatidylglycerophosphate (dioctadecanoyl, n-C18:0) [cytoplasm] -> ADP [cytoplasm] + H+ [cytoplasm] + Phosphatidylglycerophosphate (dioctadecanoyl, n-C18:0) [periplasm] + Phosphate [cytoplasm]
   Genes: msbA

227. phosphatidylglycerophosphate transport via ABC system (n-C18:1, periplasm)
   ATP [cytoplasm] + H2O [cytoplasm] + Phosphatidylglycerophosphate (dioctadec-11-enoyl, n-C18:1) [cytoplasm] -> ADP [cytoplasm] + H+ [cytoplasm] + Phosphatidylglycerophosphate (dioctadec-11-enoyl, n-C18:1) [periplasm] + Phosphate [cytoplasm]
   Genes: msbA

228. protoheme transport via ABC system (periplasm), EC 3.6.3.41
   ATP [cytoplasm] + H2O [cytoplasm] + Protoheme [cytoplasm] -> ADP [cytoplasm] + H+ [cytoplasm] + Protoheme [periplasm] + Phosphate [cytoplasm]
   Genes: ccmA and ccmB and ccmC and ccmD and ccmE

229. L-phenylalanine reversible transport via proton symport (periplasm)
   H+ [periplasm] + L-Phenylalanine [periplasm] <-> H+ [cytoplasm] + L-Phenylalanine [cytoplasm]
   Genes: yddG or aroP or pheP

230. Pantothenate sodium symporter (periplasm)
   Sodium [periplasm] + (R)-Pantothenate [periplasm] -> Sodium [cytoplasm] + (R)-Pantothenate [cytoplasm]
   Genes: panF

231. propanal transport via channel (periplasm)
   Propanal [cytoplasm] <-> Propanal [periplasm]

232. Na+/Propionate symporter (periplasm)
   Sodium [periplasm] + Propionate (n-C3:0) [periplasm] -> Sodium [cytoplasm] + Propionate (n-C3:0) [cytoplasm]
   Genes: putP

233. 3-phenylpropionate transport via proton symport, reversible (periplasm)
   H+ [periplasm] + Phenylpropanoate [periplasm] <-> H+ [cytoplasm] + Phenylpropanoate [cytoplasm]
   Genes: hcaT

234. L-Prolinylglycine (Pro-Gly) transport via ABC system (periplasm)
   ATP [cytoplasm] + H2O [cytoplasm] + L-Prolinylglycine [periplasm] -> ADP [cytoplasm] + H+ [cytoplasm] + Phosphate [cytoplasm] + L-Prolinylglycine [cytoplasm]
   Genes: dppA and dppB and dppC and dppD and dppF

235. L-proline transport via ABC system (periplasm)
   ATP [cytoplasm] + H2O [cytoplasm] + L-Proline [periplasm] -> ADP [cytoplasm] + H+ [cytoplasm] + Phosphate [cytoplasm] + L-Proline [cytoplasm]
   Genes: proV and proW and proX

236. L-proline reversible transport via proton symport (periplasm)
   H+ [periplasm] + L-Proline [periplasm] <-> H+ [cytoplasm] + L-Proline [cytoplasm]
   Genes: proP

237. Na+/Proline-L symporter (periplasm)
   Sodium [periplasm] + L-Proline [periplasm] -> Sodium [cytoplasm] + L-Proline [cytoplasm]
   Genes: putP

238. psicoselysine transport via proton symport (periplasm)
   H+ [periplasm] + psicoselysine [periplasm] -> H+ [cytoplasm] + psicoselysine [cytoplasm]
   Genes: frlA

239. putrescine transport via ABC system (periplasm), EC 3.6.3.31
   ATP [cytoplasm] + H2O [cytoplasm] + Putrescine [periplasm] -> ADP [cytoplasm] + H+ [cytoplasm] + Phosphate [cytoplasm] + Putrescine [cytoplasm]
   Genes: (potF and potG and potH and potI) or (potA and potB and potC and potD) or (ydcS and ydcT and ydcU and ydcV)

240. putrescine/ornithine antiporter (periplasm)
   Ornithine [cytoplasm] + Putrescine [periplasm] <-> Ornithine [periplasm] + Putrescine [cytoplasm]
   Genes: potE

241. arginine/ornithine antiporter (periplasm)
   L-Arginine [periplasm] + Ornithine [cytoplasm] <-> L-Arginine [cytoplasm] + Ornithine [periplasm]
   Genes: ydgI

242. Arginine/agmatine antiport (periplasm)
   Agmatine [cytoplasm] + L-Arginine [periplasm] <-> Agmatine [periplasm] + L-Arginine [cytoplasm]
   Genes: adiC

243. L-arginine transport out via proton antiport (cytoplasm to periplasm)
   L-Arginine [cytoplasm] + H+ [periplasm] -> L-Arginine [periplasm] + H+ [cytoplasm]
   Genes: argO

244. L-arginine transport via ABC system (periplasm), EC 3.6.3.21
   L-Arginine [periplasm] + ATP [cytoplasm] + H2O [cytoplasm] -> ADP [cytoplasm] + L-Arginine [cytoplasm] + H+ [cytoplasm] + Phosphate [cytoplasm]
   Genes: (argT and hisM and hisP and hisQ) or (artI and artJ and artM and artP and artQ)

245. ornithine transport via ABC system (periplasm), EC 3.6.3.21
   ATP [cytoplasm] + H2O [cytoplasm] + Ornithine [periplasm] -> ADP [cytoplasm] + H+ [cytoplasm] + Ornithine [cytoplasm] + Phosphate [cytoplasm]
   Genes: argT and hisM and hisP and hisQ

246. putrescine transport in via proton symport
   H+ [periplasm] + Putrescine [periplasm] -> H+ [cytoplasm] + Putrescine [cytoplasm]
   Genes: puuP or potE

247. pyridoxamine import
   Pyridoxamine [periplasm] -> Pyridoxamine [cytoplasm]

248. pyridoxine import
   Pyridoxine [periplasm] -> Pyridoxine [cytoplasm]

249. pyridoxal import
   Pyridoxal [periplasm] -> Pyridoxal [cytoplasm]

250. Quinate transport (periplasm)
   Quinate [periplasm] <-> Quinate [cytoplasm]

251. D-ribose transport via ABC system (periplasm), EC 3.6.3.17
   ATP [cytoplasm] + H2O [cytoplasm] + D-Ribose [periplasm] -> ADP [cytoplasm] + H+ [cytoplasm] + Phosphate [cytoplasm] + D-Ribose [cytoplasm]
   Genes: (yjfF and ytfQ and ytfR and ytfT) or (rbsA and rbsB and rbsC and rbsD) or (alsA and alsB and alsC)

252. L-rhamnose transport via proton symport (periplasm)
   H+ [periplasm] + L-Rhamnose [periplasm] -> H+ [cytoplasm] + L-Rhamnose [cytoplasm]
   Genes: rhaT

253. D-sorbitol transport via PEP:Pyr PTS (periplasm)
   Phosphoenolpyruvate [cytoplasm] + D-Sorbitol [periplasm] -> Pyruvate [cytoplasm] + D-Sorbitol 6-phosphate [cytoplasm]
   Genes: ptsH and ptsI and srlA and srlB and srlE

254. L-serine reversible transport via proton symport (periplasm)
   H+ [periplasm] + L-Serine [periplasm] <-> H+ [cytoplasm] + L-Serine [cytoplasm]
   Genes: sdaC or tdcC

255. L-serine via sodium symport (periplasm)
   Sodium [periplasm] + L-Serine [periplasm] -> Sodium [cytoplasm] + L-Serine [cytoplasm]
   Genes: sstT

256. shikimate transport in via proton symport (periplasm)
   H+ [periplasm] + Shikimate [periplasm] -> H+ [cytoplasm] + Shikimate [cytoplasm]
   Genes: shiA

257. sucrose transport via PEP:Pyr  (periplasm)
   Phosphoenolpyruvate [cytoplasm] + Sucrose [periplasm] -> Pyruvate [cytoplasm] + Sucrose 6-phosphate [cytoplasm]
   Genes: crr and murP and ptsH and ptsI

258. sulfoacetate transport via ABC system (periplasm)
   ATP [cytoplasm] + H2O [cytoplasm] + sulfoacetate [periplasm] -> ADP [cytoplasm] + H+ [cytoplasm] + Phosphate [cytoplasm] + sulfoacetate [cytoplasm]
   Genes: ssuA and ssuB and ssuC

259. D-tartrate transport via proton symport (3 H) (periplasm)
   3 H+ [periplasm] + D-tartrate [periplasm] -> 3 H+ [cytoplasm] + D-tartrate [cytoplasm]
   Genes: dcuB

260. taurine transport via ABC system (periplasm), EC 3.6.3.36
   ATP [cytoplasm] + H2O [cytoplasm] + Taurine [periplasm] -> ADP [cytoplasm] + H+ [cytoplasm] + Phosphate [cytoplasm] + Taurine [cytoplasm]
   Genes: tauA and tauB and tauC

261. thiol:disulfide reductase (DsbC)
   protein disulfide isomerase II (oxidized) [periplasm] + fused thiol:disulfide interchange protein (reduced) [cytoplasm] -> protein disulfide isomerase II (reduced) [periplasm] + fused thiol:disulfide interchange protein (oxidized) [cytoplasm]
   Genes: dsbC and dsbD

262. thiol:disulfide reductase (DsbG)
   fused thiol:disulfide interchange protein (reduced) [cytoplasm] + periplasmic disulfide isomerase/thiol-disulphide oxidase (oxidized) [periplasm] -> fused thiol:disulfide interchange protein (oxidized) [cytoplasm] + periplasmic disulfide isomerase/thiol-disulphide oxidase (reduced) [periplasm]
   Genes: dsbD and dsbG

263. thymidine transport in via proton symport (periplasm)
   H+ [periplasm] + Thymidine [periplasm] -> H+ [cytoplasm] + Thymidine [cytoplasm]
   Genes: nupC or nupG

264. thiamine transport via ABC system (periplasm)
   ATP [cytoplasm] + H2O [cytoplasm] + Thiamin [periplasm] -> ADP [cytoplasm] + H+ [cytoplasm] + Phosphate [cytoplasm] + Thiamin [cytoplasm]
   Genes: thiB and thiP and thiQ

265. thymine transport out via proton antiport (periplasm)
   H+ [periplasm] + Thymine [cytoplasm] -> H+ [cytoplasm] + Thymine [periplasm]

266. trehalose transport via PEP:Pyr PTS (periplasm), EC 2.7.1.69
   Phosphoenolpyruvate [cytoplasm] + Trehalose [periplasm] -> Pyruvate [cytoplasm] + alpha,alpha'-Trehalose 6-phosphate [cytoplasm]
   Genes: crr and ptsH and ptsI and treB

267. L-tryptophan reversible transport via proton symport (periplasm)
   H+ [periplasm] + L-Tryptophan [periplasm] <-> H+ [cytoplasm] + L-Tryptophan [cytoplasm]
   Genes: mtr or tnaB or yddG or aroP

268. L-tyrosine reversible transport via proton symport (periplasm)
   H+ [periplasm] + L-Tyrosine [periplasm] <-> H+ [cytoplasm] + L-Tyrosine [cytoplasm]
   Genes: yddG or tyrP or aroP or pheP

269. uracil transport in via proton symport (periplasm)
   H+ [periplasm] + Uracil [periplasm] -> H+ [cytoplasm] + Uracil [cytoplasm]
   Genes: uraA

270. Urea transport via facilitate diffusion (periplasm)
   Urea [periplasm] <-> Urea [cytoplasm]
   Genes: glpF

271. uridine transport in via proton symport (periplasm)
   H+ [periplasm] + Uridine [periplasm] -> H+ [cytoplasm] + Uridine [cytoplasm]
   Genes: nupC or nupG

272. L-valine transport via ABC system (periplasm)
   ATP [cytoplasm] + H2O [cytoplasm] + L-Valine [periplasm] -> ADP [cytoplasm] + H+ [cytoplasm] + Phosphate [cytoplasm] + L-Valine [cytoplasm]
   Genes: livF and livG and livH and livJ and livM

273. L-valine reversible transport via proton symport (periplasm)
   H+ [periplasm] + L-Valine [periplasm] <-> H+ [cytoplasm] + L-Valine [cytoplasm]
   Genes: brnQ or (ygaH and ygaZ)

274. xanthine transport in via proton symport (periplasm)
   H+ [periplasm] + Xanthine [periplasm] -> H+ [cytoplasm] + Xanthine [cytoplasm]
   Genes: xanP or xanQ

275. xanthine reversible transport (periplasm)
   Xanthine [periplasm] <-> Xanthine [cytoplasm]

276. Xanthosine transport via proton symport (periplasm)
   H+ [periplasm] + Xanthosine [periplasm] <-> H+ [cytoplasm] + Xanthosine [cytoplasm]
   Genes: xapB

277. L-xylulose transport in via proton symport (periplasm)
   H+ [periplasm] + L-Xylulose [periplasm] -> H+ [cytoplasm] + L-Xylulose [cytoplasm]
   Genes: yiaM and yiaN and yiaO

278. D-xylose transport via ABC system (periplasm)
   ATP [cytoplasm] + H2O [cytoplasm] + D-Xylose [periplasm] -> ADP [cytoplasm] + H+ [cytoplasm] + Phosphate [cytoplasm] + D-Xylose [cytoplasm]
   Genes: xylF and xylG and xylH

279. D-xylose transport in via proton symport (periplasm)
   H+ [periplasm] + D-Xylose [periplasm] -> H+ [cytoplasm] + D-Xylose [cytoplasm]
   Genes: xylE

280. L-arabinose transport via ABC system (periplasm), EC 3.6.3.17
   L-Arabinose [periplasm] + ATP [cytoplasm] + H2O [cytoplasm] -> ADP [cytoplasm] + L-Arabinose [cytoplasm] + H+ [cytoplasm] + Phosphate [cytoplasm]
   Genes: araF and araG and araH

281. L-arabinose transport via proton symport (periplasm)
   L-Arabinose [periplasm] + H+ [periplasm] <-> L-Arabinose [cytoplasm] + H+ [cytoplasm]
   Genes: araE

282. L-arabinose transport via proton antiport (periplasm)
   L-Arabinose [cytoplasm] + H+ [periplasm] -> L-Arabinose [periplasm] + H+ [cytoplasm]
   Genes: ydeA

283. Lysine/Cadaverine antiporter (periplasm)
   1,5-Diaminopentane [cytoplasm] + H+ [periplasm] + L-Lysine [periplasm] -> 1,5-Diaminopentane [periplasm] + H+ [cytoplasm] + L-Lysine [cytoplasm]
   Genes: cadB

284. L-lysine transport out via proton antiport (cytoplasm to periplasm)
   H+ [periplasm] + L-Lysine [cytoplasm] -> H+ [cytoplasm] + L-Lysine [periplasm]
   Genes: argO

285. L-lysine transport via ABC system (periplasm), EC 3.6.3.21
   ATP [cytoplasm] + H2O [cytoplasm] + L-Lysine [periplasm] -> ADP [cytoplasm] + H+ [cytoplasm] + L-Lysine [cytoplasm] + Phosphate [cytoplasm]
   Genes: argT and hisM and hisP and hisQ

286. L-lysine transport in via proton symport (periplasm)
   H+ [periplasm] + L-Lysine [periplasm] -> H+ [cytoplasm] + L-Lysine [cytoplasm]
   Genes: lysP

287. citrate transport out via proton antiport (periplasm)
   Citrate [cytoplasm] + H+ [periplasm] -> Citrate [periplasm] + H+ [cytoplasm]

288. Citrate transport via succinate antiport (periplasm)
   Citrate [periplasm] + Succinate [cytoplasm] -> Citrate [cytoplasm] + Succinate [periplasm]
   Genes: citT

289. succinate transport via proton symport (2 H) (periplasm)
   2 H+ [periplasm] + Succinate [periplasm] -> 2 H+ [cytoplasm] + Succinate [cytoplasm]
   Genes: dctA

290. succinate:aspartate antiporter (periplasm)
   L-Aspartate [periplasm] + Succinate [cytoplasm] -> L-Aspartate [cytoplasm] + Succinate [periplasm]
   Genes: dcuA or dcuB or dcuC Closed in the default model.

291. Succintate transport via proton symport (3 H) (periplasm)
   3 H+ [periplasm] + Succinate [periplasm] -> 3 H+ [cytoplasm] + Succinate [cytoplasm]
   Genes: dcuB or dcuA

292. succinate transport out via proton antiport (periplasm)
   H+ [periplasm] + Succinate [cytoplasm] -> H+ [cytoplasm] + Succinate [periplasm]

293. Tartrate/succinate antiporter (periplasm)
   Succinate [cytoplasm] + L-tartrate [periplasm] <-> Succinate [periplasm] + L-tartrate [cytoplasm]
   Genes: ttdT

294. succinate:fumarate antiporter (periplasm)
   Fumarate [periplasm] + Succinate [cytoplasm] -> Fumarate [cytoplasm] + Succinate [periplasm]
   Genes: dcuB or dcuC or dcuA Closed in the default model.

295. succinate:malate antiporter (periplasm)
   L-Malate [periplasm] + Succinate [cytoplasm] -> L-Malate [cytoplasm] + Succinate [periplasm]
   Genes: dcuA or dcuB or dcuC Closed in the default model.

296. L-malate transport out via proton antiport (periplasm)
   H+ [periplasm] + L-Malate [cytoplasm] -> H+ [cytoplasm] + L-Malate [periplasm]

297. Malate transport via proton symport (2 H) (periplasm)
   2 H+ [periplasm] + L-Malate [periplasm] -> 2 H+ [cytoplasm] + L-Malate [cytoplasm]
   Genes: dctA

298. Malate transport via proton symport (3 H) (periplasm)
   3 H+ [periplasm] + L-Malate [periplasm] -> 3 H+ [cytoplasm] + L-Malate [cytoplasm]
   Genes: dcuB or dcuA

299. succinate:D-tartrate antiporter (periplasm)
   Succinate [cytoplasm] + D-tartrate [periplasm] -> Succinate [periplasm] + D-tartrate [cytoplasm]
   Genes: dcuB Closed in the default model.

300. D-carnitine transport via ABC system (periplasm)
   ATP [cytoplasm] + D-Carnitine [periplasm] + H2O [cytoplasm] -> ADP [cytoplasm] + D-Carnitine [cytoplasm] + H+ [cytoplasm] + Phosphate [cytoplasm]
   Genes: proV and proW and proX

301. D-carnitine outward transport (H+ antiport)
   D-Carnitine [periplasm] + H+ [periplasm] <-> D-Carnitine [cytoplasm] + H+ [cytoplasm]
   Genes: proP

302. L-carnitine/D-carnitine antiporter (periplasm)
   D-Carnitine [cytoplasm] + L-Carnitine [periplasm] -> D-Carnitine [periplasm] + L-Carnitine [cytoplasm]
   Genes: caiT

303. L-cysteine export via ABC system (cytoplasm to periplasm), EC 3.6.3.21
   ATP [cytoplasm] + L-Cysteine [cytoplasm] + H2O [cytoplasm] -> ADP [cytoplasm] + L-Cysteine [periplasm] + H+ [cytoplasm] + Phosphate [cytoplasm]
   Genes: cydC and cydD

304. L-cysteine uptake via ABC system (periplasm), EC 3.6.3.21
   ATP [cytoplasm] + L-Cysteine [periplasm] + H2O [cytoplasm] -> ADP [cytoplasm] + L-Cysteine [cytoplasm] + H+ [cytoplasm] + Phosphate [cytoplasm]

305. L-cysteine export via facilitated transport
   L-Cysteine [cytoplasm] -> L-Cysteine [periplasm]
   Genes: eamB or eamA

306. formate transport via proton symport (uptake only, periplasm)
   Formate [periplasm] + H+ [periplasm] -> Formate [cytoplasm] + H+ [cytoplasm]
   Genes: focA or focB

307. formate transport via diffusion (cytoplasm to periplasm)
   Formate [cytoplasm] -> Formate [periplasm]
   Genes: focA or focB

308. glutathione export via ABC system (cytoplasm to periplasm)
   ATP [cytoplasm] + Reduced glutathione [cytoplasm] + H2O [cytoplasm] -> ADP [cytoplasm] + Reduced glutathione [periplasm] + H+ [cytoplasm] + Phosphate [cytoplasm]
   Genes: cydC and cydD

309. Reduced glutathione via ABC system (periplasm)
   ATP [cytoplasm] + Reduced glutathione [periplasm] + H2O [cytoplasm] -> ADP [cytoplasm] + Reduced glutathione [cytoplasm] + H+ [cytoplasm] + Phosphate [cytoplasm]
   Genes: gsiA and gsiB and gsiC and gsiD

310. Indole transport via proton symport, irreversible (periplasm)
   H+ [cytoplasm] + Indole [cytoplasm] -> H+ [periplasm] + Indole [periplasm]
   Genes: (acrE and acrF) and tolC

311. Indole transport via proton symport, reversible (periplasm)
   H+ [periplasm] + Indole [periplasm] <-> H+ [cytoplasm] + Indole [cytoplasm]
   Genes: mtr

312. Lactose transport via proton aniport (periplasm)
   H+ [periplasm] + Lactose [cytoplasm] -> H+ [cytoplasm] + Lactose [periplasm]
   Genes: setB or setA or ydeA

313. Lactose transport via proton symport (periplasm)
   H+ [periplasm] + Lactose [periplasm] <-> H+ [cytoplasm] + Lactose [cytoplasm]
   Genes: lacY

314. melibiose transport in via symport (periplasm)
   H+ [periplasm] + Melibiose [periplasm] -> H+ [cytoplasm] + Melibiose [cytoplasm]
   Genes: melB

315. melibiose transport in via antiport (periplasm)
   H+ [periplasm] + Melibiose [cytoplasm] -> H+ [cytoplasm] + Melibiose [periplasm]
   Genes: ydeA

316. spermidine transport via ABC system (periplasm), EC 3.6.3.31
   ATP [cytoplasm] + H2O [cytoplasm] + Spermidine [periplasm] -> ADP [cytoplasm] + H+ [cytoplasm] + Phosphate [cytoplasm] + Spermidine [cytoplasm]
   Genes: (potA and potB and potC and potD) or (ydcS and ydcT and ydcU and ydcV)

317. spermidine transport out via proton antiport (periplasm)
   H+ [periplasm] + Spermidine [cytoplasm] -> H+ [cytoplasm] + Spermidine [periplasm]
   Genes: mdtI and mdtJ

318. L-threonine transport via ABC system (periplasm)
   ATP [cytoplasm] + H2O [cytoplasm] + L-Threonine [periplasm] -> ADP [cytoplasm] + H+ [cytoplasm] + Phosphate [cytoplasm] + L-Threonine [cytoplasm]
   Genes: livF and livG and livH and livJ and livM

319. L-threonine efflux transport via proton antiport (periplasm)
   H+ [periplasm] + L-Threonine [cytoplasm] -> H+ [cytoplasm] + L-Threonine [periplasm]
   Genes: rhtA or rhtC

320. L-threonine reversible transport via proton symport (periplasm)
   H+ [periplasm] + L-Threonine [periplasm] <-> H+ [cytoplasm] + L-Threonine [cytoplasm]
   Genes: tdcC

321. L-threonine  via sodium symport (periplasm)
   Sodium [periplasm] + L-Threonine [periplasm] -> Sodium [cytoplasm] + L-Threonine [cytoplasm]
   Genes: sstT

Subsystem: Transport, Inner Membrane